Pathway: Chlorocyclohexane and chlorobenzene degradation - Enterococcus faecalis DENG1
KEGG pathway efn00361
Organism: Enterococcus faecalis DENG1 (Prokaryotes > Bacteria > Bacilli > Enterococcus)
Genes are placed on KEGG's reference pathway by orthology. The organism may not use every step.
Class: Metabolism > Xenobiotics biodegradation and metabolism

Reactions:
- Chloroacetic acid => Glycolate. Chloroacetic acid + H2O <=> Glycolate + Hydrochloric acid (R05287, EC 3.8.1.2). Catalysed by 2-haloacid dehalogenase: DENG_00867.
- 4-Chlorocatechol => 5-Chloro-2-hydroxymuconic semialdehyde. 4-Chlorocatechol + Oxygen <=> 5-Chloro-2-hydroxymuconic semialdehyde (R05406, EC 1.13.11.2). Catalysed by catechol 2,3-dioxygenase: DENG_00684, DENG_02530.
